blankName (saracardoso/Metabolic_Models): Protein assembly
Organism: Homo sapiens
24 reactions and 13 genes.

1. MAR05151
   1827 ATP + 13 glycyl-tRNA(gly) + 1828 H2O + 63 L-alanyl-tRNA(ala) + 27 L-arginyl-tRNA(arg) + 17 L-asparaginyl-tRNA(asn) + 36 L-aspartyl-tRNA(asp) + 35 L-cysteinyl-tRNA(cys) + 20 L-glutaminyl-tRNA(gln) + 62 L-glutamyl-tRNA(glu) + 16 L-histidyl-tRNA(his) + 9 L-isoleucyl-tRNA(ile) + 64 L-leucyl-tRNA(leu) + 60 L-lysyl-tRNA(lys) + 7 L-methionyl-tRNA(met) + 35 L-phenylalanyl-tRNA(phe) + 24 L-prolyl-tRNA(pro) + 28 L-seryl-tRNA(ser) + 29 L-threonyl-tRNA(thr) + 2 L-tryptophanyl-tRNA(trp) + 19 L-tyrosyl-tRNA(tyr) + 43 L-valyl-tRNA(val) => 1827 ADP + albumin + 2425 H+ + 1827 Pi + 63 tRNA(ala) + 27 tRNA(arg) + 17 tRNA(asn) + 36 tRNA(asp) + 35 tRNA(cys) + 20 tRNA(gln) + 62 tRNA(glu) + 13 tRNA(gly) + 16 tRNA(his) + 9 tRNA(ile) + 64 tRNA(leu) + 60 tRNA(lys) + 7 tRNA(met) + 35 tRNA(phe) + 24 tRNA(pro) + 28 tRNA(ser) + 29 tRNA(thr) + 2 tRNA(trp) + 19 tRNA(tyr) + 43 tRNA(val)  (cytosol)
   Genes: ALB Closed in the default model.

2. MAR05152
   1269 ATP + 16 glycyl-tRNA(gly) + 1270 H2O + 34 L-alanyl-tRNA(ala) + 16 L-arginyl-tRNA(arg) + 19 L-asparaginyl-tRNA(asn) + 25 L-aspartyl-tRNA(asp) + 3 L-cysteinyl-tRNA(cys) + 17 L-glutaminyl-tRNA(gln) + 29 L-glutamyl-tRNA(glu) + 9 L-histidyl-tRNA(his) + 20 L-isoleucyl-tRNA(ile) + 59 L-leucyl-tRNA(leu) + 26 L-lysyl-tRNA(lys) + 14 L-methionyl-tRNA(met) + 25 L-phenylalanyl-tRNA(phe) + 16 L-prolyl-tRNA(pro) + 30 L-seryl-tRNA(ser) + 29 L-threonyl-tRNA(thr) + 3 L-tryptophanyl-tRNA(trp) + 9 L-tyrosyl-tRNA(tyr) + 24 L-valyl-tRNA(val) => 1269 ADP + antichymotrypsin + 1680 H+ + 1269 Pi + 34 tRNA(ala) + 16 tRNA(arg) + 19 tRNA(asn) + 25 tRNA(asp) + 3 tRNA(cys) + 17 tRNA(gln) + 29 tRNA(glu) + 16 tRNA(gly) + 9 tRNA(his) + 20 tRNA(ile) + 59 tRNA(leu) + 26 tRNA(lys) + 14 tRNA(met) + 25 tRNA(phe) + 16 tRNA(pro) + 30 tRNA(ser) + 29 tRNA(thr) + 3 tRNA(trp) + 9 tRNA(tyr) + 24 tRNA(val)  (cytosol)
   Genes: SERPINA3 Closed in the default model.

3. MAR05153
   1254 ATP + 24 glycyl-tRNA(gly) + 1255 H2O + 26 L-alanyl-tRNA(ala) + 7 L-arginyl-tRNA(arg) + 19 L-asparaginyl-tRNA(asn) + 24 L-aspartyl-tRNA(asp) + 3 L-cysteinyl-tRNA(cys) + 18 L-glutaminyl-tRNA(gln) + 32 L-glutamyl-tRNA(glu) + 13 L-histidyl-tRNA(his) + 20 L-isoleucyl-tRNA(ile) + 51 L-leucyl-tRNA(leu) + 34 L-lysyl-tRNA(lys) + 10 L-methionyl-tRNA(met) + 27 L-phenylalanyl-tRNA(phe) + 19 L-prolyl-tRNA(pro) + 25 L-seryl-tRNA(ser) + 30 L-threonyl-tRNA(thr) + 3 L-tryptophanyl-tRNA(trp) + 6 L-tyrosyl-tRNA(tyr) + 27 L-valyl-tRNA(val) => 1254 ADP + antitrypsin + 1657 H+ + 1254 Pi + 26 tRNA(ala) + 7 tRNA(arg) + 19 tRNA(asn) + 24 tRNA(asp) + 3 tRNA(cys) + 18 tRNA(gln) + 32 tRNA(glu) + 24 tRNA(gly) + 13 tRNA(his) + 20 tRNA(ile) + 51 tRNA(leu) + 34 tRNA(lys) + 10 tRNA(met) + 27 tRNA(phe) + 19 tRNA(pro) + 25 tRNA(ser) + 30 tRNA(thr) + 3 tRNA(trp) + 6 tRNA(tyr) + 27 tRNA(val)  (cytosol)
   Genes: SERPINA1 Closed in the default model.

4. MAR05154
   13683 ATP + 207 glycyl-tRNA(gly) + 13684 H2O + 275 L-alanyl-tRNA(ala) + 150 L-arginyl-tRNA(arg) + 247 L-asparaginyl-tRNA(asn) + 233 L-aspartyl-tRNA(asp) + 25 L-cysteinyl-tRNA(cys) + 230 L-glutaminyl-tRNA(gln) + 298 L-glutamyl-tRNA(glu) + 115 L-histidyl-tRNA(his) + 285 L-isoleucyl-tRNA(ile) + 533 L-leucyl-tRNA(leu) + 357 L-lysyl-tRNA(lys) + 79 L-methionyl-tRNA(met) + 224 L-phenylalanyl-tRNA(phe) + 171 L-prolyl-tRNA(pro) + 392 L-seryl-tRNA(ser) + 300 L-threonyl-tRNA(thr) + 37 L-tryptophanyl-tRNA(trp) + 151 L-tyrosyl-tRNA(tyr) + 252 L-valyl-tRNA(val) => 13683 ADP + apoB100 + 18220 H+ + 13683 Pi + 275 tRNA(ala) + 150 tRNA(arg) + 247 tRNA(asn) + 233 tRNA(asp) + 25 tRNA(cys) + 230 tRNA(gln) + 298 tRNA(glu) + 207 tRNA(gly) + 115 tRNA(his) + 285 tRNA(ile) + 533 tRNA(leu) + 357 tRNA(lys) + 79 tRNA(met) + 224 tRNA(phe) + 171 tRNA(pro) + 392 tRNA(ser) + 300 tRNA(thr) + 37 tRNA(trp) + 151 tRNA(tyr) + 252 tRNA(val)  (cytosol)
   Genes: APOB Closed in the default model.

5. MAR05155
   372 ATP + 6 glycyl-tRNA(gly) + 373 H2O + 11 L-alanyl-tRNA(ala) + 9 L-arginyl-tRNA(arg) + L-asparaginyl-tRNA(asn) + 8 L-aspartyl-tRNA(asp) + 2 L-cysteinyl-tRNA(cys) + 7 L-glutaminyl-tRNA(gln) + 5 L-glutamyl-tRNA(glu) + L-histidyl-tRNA(his) + 4 L-isoleucyl-tRNA(ile) + 20 L-leucyl-tRNA(leu) + 4 L-lysyl-tRNA(lys) + 5 L-methionyl-tRNA(met) + 3 L-phenylalanyl-tRNA(phe) + 9 L-prolyl-tRNA(pro) + 8 L-seryl-tRNA(ser) + 6 L-threonyl-tRNA(thr) + 4 L-tyrosyl-tRNA(tyr) + 11 L-valyl-tRNA(val) => 372 ADP + apo-[ACP] + 496 H+ + 372 Pi + 11 tRNA(ala) + 9 tRNA(arg) + tRNA(asn) + 8 tRNA(asp) + 2 tRNA(cys) + 7 tRNA(gln) + 5 tRNA(glu) + 6 tRNA(gly) + tRNA(his) + 4 tRNA(ile) + 20 tRNA(leu) + 4 tRNA(lys) + 5 tRNA(met) + 3 tRNA(phe) + 9 tRNA(pro) + 8 tRNA(ser) + 6 tRNA(thr) + 4 tRNA(tyr) + 11 tRNA(val)  (cytosol) Closed in the default model.

6. MAR05156
   261 ATP + 3 glycyl-tRNA(gly) + 262 H2O + 3 L-alanyl-tRNA(ala) + L-arginyl-tRNA(arg) + L-asparaginyl-tRNA(asn) + 13 L-aspartyl-tRNA(asp) + L-cysteinyl-tRNA(cys) + 3 L-glutaminyl-tRNA(gln) + 9 L-glutamyl-tRNA(glu) + L-histidyl-tRNA(his) + 8 L-isoleucyl-tRNA(ile) + 10 L-leucyl-tRNA(leu) + 7 L-lysyl-tRNA(lys) + 5 L-methionyl-tRNA(met) + 3 L-phenylalanyl-tRNA(phe) + 5 L-prolyl-tRNA(pro) + 3 L-seryl-tRNA(ser) + L-threonyl-tRNA(thr) + 4 L-tyrosyl-tRNA(tyr) + 6 L-valyl-tRNA(val) => 261 ADP + 334 H+ + mitoApo-[ACP] + 261 Pi + 3 tRNA(ala) + tRNA(arg) + tRNA(asn) + 13 tRNA(asp) + tRNA(cys) + 3 tRNA(gln) + 9 tRNA(glu) + 3 tRNA(gly) + tRNA(his) + 8 tRNA(ile) + 10 tRNA(leu) + 7 tRNA(lys) + 5 tRNA(met) + 3 tRNA(phe) + 5 tRNA(pro) + 3 tRNA(ser) + tRNA(thr) + 4 tRNA(tyr) + 6 tRNA(val)  (cytosol) Closed in the default model.

7. MAR05157
   249 ATP + 3 glycyl-tRNA(gly) + 250 H2O + 5 L-alanyl-tRNA(ala) + 4 L-arginyl-tRNA(arg) + L-asparaginyl-tRNA(asn) + 4 L-aspartyl-tRNA(asp) + 3 L-glutaminyl-tRNA(gln) + 8 L-glutamyl-tRNA(glu) + 4 L-isoleucyl-tRNA(ile) + 12 L-leucyl-tRNA(leu) + 9 L-lysyl-tRNA(lys) + 2 L-methionyl-tRNA(met) + 4 L-phenylalanyl-tRNA(phe) + 4 L-prolyl-tRNA(pro) + 9 L-seryl-tRNA(ser) + 3 L-threonyl-tRNA(thr) + L-tryptophanyl-tRNA(trp) + 7 L-valyl-tRNA(val) => 249 ADP + apoC1 + 333 H+ + 249 Pi + 5 tRNA(ala) + 4 tRNA(arg) + tRNA(asn) + 4 tRNA(asp) + 3 tRNA(gln) + 8 tRNA(glu) + 3 tRNA(gly) + 4 tRNA(ile) + 12 tRNA(leu) + 9 tRNA(lys) + 2 tRNA(met) + 4 tRNA(phe) + 4 tRNA(pro) + 9 tRNA(ser) + 3 tRNA(thr) + tRNA(trp) + 7 tRNA(val)  (cytosol)
   Genes: APOC1 Closed in the default model.

8. MAR05158
   303 ATP + 5 glycyl-tRNA(gly) + 304 H2O + 7 L-alanyl-tRNA(ala) + 2 L-arginyl-tRNA(arg) + L-asparaginyl-tRNA(asn) + 4 L-aspartyl-tRNA(asp) + 8 L-glutaminyl-tRNA(gln) + 8 L-glutamyl-tRNA(glu) + L-isoleucyl-tRNA(ile) + 15 L-leucyl-tRNA(leu) + 6 L-lysyl-tRNA(lys) + 3 L-methionyl-tRNA(met) + 4 L-phenylalanyl-tRNA(phe) + 5 L-prolyl-tRNA(pro) + 9 L-seryl-tRNA(ser) + 10 L-threonyl-tRNA(thr) + L-tryptophanyl-tRNA(trp) + 5 L-tyrosyl-tRNA(tyr) + 7 L-valyl-tRNA(val) => 303 ADP + apoC2 + 400 H+ + 303 Pi + 7 tRNA(ala) + 2 tRNA(arg) + tRNA(asn) + 4 tRNA(asp) + 8 tRNA(gln) + 8 tRNA(glu) + 5 tRNA(gly) + tRNA(ile) + 15 tRNA(leu) + 6 tRNA(lys) + 3 tRNA(met) + 4 tRNA(phe) + 5 tRNA(pro) + 9 tRNA(ser) + 10 tRNA(thr) + tRNA(trp) + 5 tRNA(tyr) + 7 tRNA(val)  (cytosol)
   Genes: APOC2 Closed in the default model.

9. MAR05159
   297 ATP + 3 glycyl-tRNA(gly) + 298 H2O + 15 L-alanyl-tRNA(ala) + 4 L-arginyl-tRNA(arg) + 7 L-aspartyl-tRNA(asp) + 6 L-glutaminyl-tRNA(gln) + 5 L-glutamyl-tRNA(glu) + L-histidyl-tRNA(his) + 11 L-leucyl-tRNA(leu) + 6 L-lysyl-tRNA(lys) + 3 L-methionyl-tRNA(met) + 4 L-phenylalanyl-tRNA(phe) + 3 L-prolyl-tRNA(pro) + 12 L-seryl-tRNA(ser) + 5 L-threonyl-tRNA(thr) + 3 L-tryptophanyl-tRNA(trp) + 2 L-tyrosyl-tRNA(tyr) + 9 L-valyl-tRNA(val) => 297 ADP + apoC3 + 394 H+ + 297 Pi + 15 tRNA(ala) + 4 tRNA(arg) + 7 tRNA(asp) + 6 tRNA(gln) + 5 tRNA(glu) + 3 tRNA(gly) + tRNA(his) + 11 tRNA(leu) + 6 tRNA(lys) + 3 tRNA(met) + 4 tRNA(phe) + 3 tRNA(pro) + 12 tRNA(ser) + 5 tRNA(thr) + 3 tRNA(trp) + 2 tRNA(tyr) + 9 tRNA(val)  (cytosol)
   Genes: APOC3 Closed in the default model.

10. MAR05160
   8022 ATP + 262 glycyl-tRNA(gly) + 8023 H2O + 134 L-alanyl-tRNA(ala) + 134 L-arginyl-tRNA(arg) + 138 L-asparaginyl-tRNA(asn) + 176 L-aspartyl-tRNA(asp) + 48 L-cysteinyl-tRNA(cys) + 110 L-glutaminyl-tRNA(gln) + 186 L-glutamyl-tRNA(glu) + 62 L-histidyl-tRNA(his) + 104 L-isoleucyl-tRNA(ile) + 166 L-leucyl-tRNA(leu) + 154 L-lysyl-tRNA(lys) + 48 L-methionyl-tRNA(met) + 98 L-phenylalanyl-tRNA(phe) + 114 L-prolyl-tRNA(pro) + 278 L-seryl-tRNA(ser) + 182 L-threonyl-tRNA(thr) + 60 L-tryptophanyl-tRNA(trp) + 98 L-tyrosyl-tRNA(tyr) + 122 L-valyl-tRNA(val) => 8022 ADP + fibrinogen + 10622 H+ + 8022 Pi + 134 tRNA(ala) + 134 tRNA(arg) + 138 tRNA(asn) + 176 tRNA(asp) + 48 tRNA(cys) + 110 tRNA(gln) + 186 tRNA(glu) + 262 tRNA(gly) + 62 tRNA(his) + 104 tRNA(ile) + 166 tRNA(leu) + 154 tRNA(lys) + 48 tRNA(met) + 98 tRNA(phe) + 114 tRNA(pro) + 278 tRNA(ser) + 182 tRNA(thr) + 60 tRNA(trp) + 98 tRNA(tyr) + 122 tRNA(val)  (cytosol)
   Genes: FGA Closed in the default model.

11. MAR05161
   1218 ATP + 31 glycyl-tRNA(gly) + 1219 H2O + 30 L-alanyl-tRNA(ala) + 9 L-arginyl-tRNA(arg) + 21 L-asparaginyl-tRNA(asn) + 25 L-aspartyl-tRNA(asp) + 12 L-cysteinyl-tRNA(cys) + 17 L-glutaminyl-tRNA(gln) + 25 L-glutamyl-tRNA(glu) + 13 L-histidyl-tRNA(his) + 18 L-isoleucyl-tRNA(ile) + 31 L-leucyl-tRNA(leu) + 35 L-lysyl-tRNA(lys) + 5 L-methionyl-tRNA(met) + 8 L-phenylalanyl-tRNA(phe) + 21 L-prolyl-tRNA(pro) + 18 L-seryl-tRNA(ser) + 22 L-threonyl-tRNA(thr) + 8 L-tryptophanyl-tRNA(trp) + 21 L-tyrosyl-tRNA(tyr) + 36 L-valyl-tRNA(val) => 1218 ADP + 1618 H+ + haptoglobin + 1218 Pi + 30 tRNA(ala) + 9 tRNA(arg) + 21 tRNA(asn) + 25 tRNA(asp) + 12 tRNA(cys) + 17 tRNA(gln) + 25 tRNA(glu) + 31 tRNA(gly) + 13 tRNA(his) + 18 tRNA(ile) + 31 tRNA(leu) + 35 tRNA(lys) + 5 tRNA(met) + 8 tRNA(phe) + 21 tRNA(pro) + 18 tRNA(ser) + 22 tRNA(thr) + 8 tRNA(trp) + 21 tRNA(tyr) + 36 tRNA(val)  (cytosol) Closed in the default model.

12. MAR05162
   2430 ATP + 62 glycyl-tRNA(gly) + 2431 H2O + 37 L-alanyl-tRNA(ala) + 42 L-arginyl-tRNA(arg) + 40 L-asparaginyl-tRNA(asn) + 36 L-aspartyl-tRNA(asp) + 48 L-cysteinyl-tRNA(cys) + 31 L-glutaminyl-tRNA(gln) + 56 L-glutamyl-tRNA(glu) + 24 L-histidyl-tRNA(his) + 22 L-isoleucyl-tRNA(ile) + 48 L-leucyl-tRNA(leu) + 49 L-lysyl-tRNA(lys) + 11 L-methionyl-tRNA(met) + 21 L-phenylalanyl-tRNA(phe) + 69 L-prolyl-tRNA(pro) + 56 L-seryl-tRNA(ser) + 61 L-threonyl-tRNA(thr) + 19 L-tryptophanyl-tRNA(trp) + 30 L-tyrosyl-tRNA(tyr) + 48 L-valyl-tRNA(val) => 2430 ADP + 3239 H+ + 2430 Pi + plasminogen + 37 tRNA(ala) + 42 tRNA(arg) + 40 tRNA(asn) + 36 tRNA(asp) + 48 tRNA(cys) + 31 tRNA(gln) + 56 tRNA(glu) + 62 tRNA(gly) + 24 tRNA(his) + 22 tRNA(ile) + 48 tRNA(leu) + 49 tRNA(lys) + 11 tRNA(met) + 21 tRNA(phe) + 69 tRNA(pro) + 56 tRNA(ser) + 61 tRNA(thr) + 19 tRNA(trp) + 30 tRNA(tyr) + 48 tRNA(val)  (cytosol)
   Genes: PLG Closed in the default model.

13. MAR05163
   1866 ATP + 49 glycyl-tRNA(gly) + 1867 H2O + 42 L-alanyl-tRNA(ala) + 44 L-arginyl-tRNA(arg) + 25 L-asparaginyl-tRNA(asn) + 35 L-aspartyl-tRNA(asp) + 26 L-cysteinyl-tRNA(cys) + 26 L-glutaminyl-tRNA(gln) + 51 L-glutamyl-tRNA(glu) + 13 L-histidyl-tRNA(his) + 22 L-isoleucyl-tRNA(ile) + 51 L-leucyl-tRNA(leu) + 29 L-lysyl-tRNA(lys) + 9 L-methionyl-tRNA(met) + 21 L-phenylalanyl-tRNA(phe) + 33 L-prolyl-tRNA(pro) + 38 L-seryl-tRNA(ser) + 36 L-threonyl-tRNA(thr) + 14 L-tryptophanyl-tRNA(trp) + 21 L-tyrosyl-tRNA(tyr) + 37 L-valyl-tRNA(val) => 1866 ADP + 2475 H+ + 1866 Pi + prothrombin + 42 tRNA(ala) + 44 tRNA(arg) + 25 tRNA(asn) + 35 tRNA(asp) + 26 tRNA(cys) + 26 tRNA(gln) + 51 tRNA(glu) + 49 tRNA(gly) + 13 tRNA(his) + 22 tRNA(ile) + 51 tRNA(leu) + 29 tRNA(lys) + 9 tRNA(met) + 21 tRNA(phe) + 33 tRNA(pro) + 38 tRNA(ser) + 36 tRNA(thr) + 14 tRNA(trp) + 21 tRNA(tyr) + 37 tRNA(val)  (cytosol)
   Genes: F2 Closed in the default model.

14. MAR05164
   2094 ATP + 52 glycyl-tRNA(gly) + 2095 H2O + 61 L-alanyl-tRNA(ala) + 27 L-arginyl-tRNA(arg) + 34 L-asparaginyl-tRNA(asn) + 45 L-aspartyl-tRNA(asp) + 40 L-cysteinyl-tRNA(cys) + 17 L-glutaminyl-tRNA(gln) + 42 L-glutamyl-tRNA(glu) + 19 L-histidyl-tRNA(his) + 15 L-isoleucyl-tRNA(ile) + 65 L-leucyl-tRNA(leu) + 58 L-lysyl-tRNA(lys) + 10 L-methionyl-tRNA(met) + 28 L-phenylalanyl-tRNA(phe) + 32 L-prolyl-tRNA(pro) + 41 L-seryl-tRNA(ser) + 30 L-threonyl-tRNA(thr) + 8 L-tryptophanyl-tRNA(trp) + 26 L-tyrosyl-tRNA(tyr) + 48 L-valyl-tRNA(val) => MAM00186c + 2094 ADP + 2790 H+ + 2094 Pi + 61 tRNA(ala) + 27 tRNA(arg) + 34 tRNA(asn) + 45 tRNA(asp) + 40 tRNA(cys) + 17 tRNA(gln) + 42 tRNA(glu) + 52 tRNA(gly) + 19 tRNA(his) + 15 tRNA(ile) + 65 tRNA(leu) + 58 tRNA(lys) + 10 tRNA(met) + 28 tRNA(phe) + 32 tRNA(pro) + 41 tRNA(ser) + 30 tRNA(thr) + 8 tRNA(trp) + 26 tRNA(tyr) + 48 tRNA(val)  (cytosol)
   Genes: TFRC

15. MAR05165
   951 ATP + 18 glycyl-tRNA(gly) + 952 H2O + 39 L-alanyl-tRNA(ala) + 34 L-arginyl-tRNA(arg) + L-asparaginyl-tRNA(asn) + 11 L-aspartyl-tRNA(asp) + 2 L-cysteinyl-tRNA(cys) + 32 L-glutaminyl-tRNA(gln) + 40 L-glutamyl-tRNA(glu) + 2 L-histidyl-tRNA(his) + 2 L-isoleucyl-tRNA(ile) + 41 L-leucyl-tRNA(leu) + 13 L-lysyl-tRNA(lys) + 8 L-methionyl-tRNA(met) + 4 L-phenylalanyl-tRNA(phe) + 8 L-prolyl-tRNA(pro) + 14 L-seryl-tRNA(ser) + 12 L-threonyl-tRNA(thr) + 8 L-tryptophanyl-tRNA(trp) + 4 L-tyrosyl-tRNA(tyr) + 24 L-valyl-tRNA(val) => 951 ADP + apoE + 1264 H+ + 951 Pi + 39 tRNA(ala) + 34 tRNA(arg) + tRNA(asn) + 11 tRNA(asp) + 2 tRNA(cys) + 32 tRNA(gln) + 40 tRNA(glu) + 18 tRNA(gly) + 2 tRNA(his) + 2 tRNA(ile) + 41 tRNA(leu) + 13 tRNA(lys) + 8 tRNA(met) + 4 tRNA(phe) + 8 tRNA(pro) + 14 tRNA(ser) + 12 tRNA(thr) + 8 tRNA(trp) + 4 tRNA(tyr) + 24 tRNA(val)  (cytosol)
   Genes: APOE

16. MAR05166, EC 3.4.24.19
   801 ATP + 11 glycyl-tRNA(gly) + 802 H2O + 23 L-alanyl-tRNA(ala) + 17 L-arginyl-tRNA(arg) + 5 L-asparaginyl-tRNA(asn) + 16 L-aspartyl-tRNA(asp) + 19 L-glutaminyl-tRNA(gln) + 30 L-glutamyl-tRNA(glu) + 6 L-histidyl-tRNA(his) + 41 L-leucyl-tRNA(leu) + 22 L-lysyl-tRNA(lys) + 4 L-methionyl-tRNA(met) + 8 L-phenylalanyl-tRNA(phe) + 10 L-prolyl-tRNA(pro) + 16 L-seryl-tRNA(ser) + 12 L-threonyl-tRNA(thr) + 5 L-tryptophanyl-tRNA(trp) + 7 L-tyrosyl-tRNA(tyr) + 15 L-valyl-tRNA(val) => 801 ADP + apoA1 + 1061 H+ + 801 Pi + 23 tRNA(ala) + 17 tRNA(arg) + 5 tRNA(asn) + 16 tRNA(asp) + 19 tRNA(gln) + 30 tRNA(glu) + 11 tRNA(gly) + 6 tRNA(his) + 41 tRNA(leu) + 22 tRNA(lys) + 4 tRNA(met) + 8 tRNA(phe) + 10 tRNA(pro) + 16 tRNA(ser) + 12 tRNA(thr) + 5 tRNA(trp) + 7 tRNA(tyr) + 15 tRNA(val)  (cytosol)
   Genes: BMP1 Closed in the default model.

17. MAR05167
   315 ATP + 5 glycyl-tRNA(gly) + 316 H2O + 8 L-alanyl-tRNA(ala) + 3 L-asparaginyl-tRNA(asn) + 7 L-aspartyl-tRNA(asp) + 5 L-cysteinyl-tRNA(cys) + 5 L-glutaminyl-tRNA(gln) + 10 L-glutamyl-tRNA(glu) + L-histidyl-tRNA(his) + 4 L-isoleucyl-tRNA(ile) + 6 L-leucyl-tRNA(leu) + 12 L-lysyl-tRNA(lys) + 3 L-methionyl-tRNA(met) + 9 L-phenylalanyl-tRNA(phe) + 3 L-prolyl-tRNA(pro) + 7 L-seryl-tRNA(ser) + 4 L-threonyl-tRNA(thr) + L-tryptophanyl-tRNA(trp) + L-tyrosyl-tRNA(tyr) + 11 L-valyl-tRNA(val) => 315 ADP + 415 H+ + 315 Pi + thioredoxin + 8 tRNA(ala) + 3 tRNA(asn) + 7 tRNA(asp) + 5 tRNA(cys) + 5 tRNA(gln) + 10 tRNA(glu) + 5 tRNA(gly) + tRNA(his) + 4 tRNA(ile) + 6 tRNA(leu) + 12 tRNA(lys) + 3 tRNA(met) + 9 tRNA(phe) + 3 tRNA(pro) + 7 tRNA(ser) + 4 tRNA(thr) + tRNA(trp) + tRNA(tyr) + 11 tRNA(val)  (cytosol)
   Evidence: PMID 14702039, 15164053, 16097034, 1874447, 1998498, 2176490, 2785919, 3170595 Closed in the default model.

18. MAR05168
   498 ATP + 10 glycyl-tRNA(gly) + 499 H2O + 11 L-alanyl-tRNA(ala) + 9 L-arginyl-tRNA(arg) + 4 L-asparaginyl-tRNA(asn) + 12 L-aspartyl-tRNA(asp) + 3 L-cysteinyl-tRNA(cys) + 10 L-glutaminyl-tRNA(gln) + 6 L-glutamyl-tRNA(glu) + 3 L-histidyl-tRNA(his) + 9 L-isoleucyl-tRNA(ile) + 15 L-leucyl-tRNA(leu) + 11 L-lysyl-tRNA(lys) + 4 L-methionyl-tRNA(met) + 6 L-phenylalanyl-tRNA(phe) + 12 L-prolyl-tRNA(pro) + 8 L-seryl-tRNA(ser) + 12 L-threonyl-tRNA(thr) + 2 L-tryptophanyl-tRNA(trp) + 2 L-tyrosyl-tRNA(tyr) + 17 L-valyl-tRNA(val) => 498 ADP + 666 H+ + mitothioredoxin + 498 Pi + 11 tRNA(ala) + 9 tRNA(arg) + 4 tRNA(asn) + 12 tRNA(asp) + 3 tRNA(cys) + 10 tRNA(gln) + 6 tRNA(glu) + 10 tRNA(gly) + 3 tRNA(his) + 9 tRNA(ile) + 15 tRNA(leu) + 11 tRNA(lys) + 4 tRNA(met) + 6 tRNA(phe) + 12 tRNA(pro) + 8 tRNA(ser) + 12 tRNA(thr) + 2 tRNA(trp) + 2 tRNA(tyr) + 17 tRNA(val)  (cytosol)
   Evidence: PMID 10591208, 12032145, 12080052, 15461802, 15489334, 16195549 Closed in the default model.

19. MAR05169
   855 ATP + 21 glycyl-tRNA(gly) + 856 H2O + 21 L-alanyl-tRNA(ala) + 20 L-arginyl-tRNA(arg) + 11 L-asparaginyl-tRNA(asn) + 10 L-aspartyl-tRNA(asp) + 5 L-cysteinyl-tRNA(cys) + 17 L-glutaminyl-tRNA(gln) + 22 L-glutamyl-tRNA(glu) + 6 L-histidyl-tRNA(his) + 10 L-isoleucyl-tRNA(ile) + 31 L-leucyl-tRNA(leu) + 19 L-lysyl-tRNA(lys) + 12 L-methionyl-tRNA(met) + 6 L-phenylalanyl-tRNA(phe) + 12 L-prolyl-tRNA(pro) + 20 L-seryl-tRNA(ser) + 12 L-threonyl-tRNA(thr) + 5 L-tryptophanyl-tRNA(trp) + 4 L-tyrosyl-tRNA(tyr) + 21 L-valyl-tRNA(val) => 855 ADP + 1147 H+ + 855 Pi + STAR + 21 tRNA(ala) + 20 tRNA(arg) + 11 tRNA(asn) + 10 tRNA(asp) + 5 tRNA(cys) + 17 tRNA(gln) + 22 tRNA(glu) + 21 tRNA(gly) + 6 tRNA(his) + 10 tRNA(ile) + 31 tRNA(leu) + 19 tRNA(lys) + 12 tRNA(met) + 6 tRNA(phe) + 12 tRNA(pro) + 20 tRNA(ser) + 12 tRNA(thr) + 5 tRNA(trp) + 4 tRNA(tyr) + 21 tRNA(val)  (cytosol) Closed in the default model.

20. MAR05170
   579 ATP + 13 glycyl-tRNA(gly) + 580 H2O + 10 L-alanyl-tRNA(ala) + 4 L-arginyl-tRNA(arg) + 3 L-asparaginyl-tRNA(asn) + 9 L-aspartyl-tRNA(asp) + 8 L-cysteinyl-tRNA(cys) + 4 L-glutaminyl-tRNA(gln) + 11 L-glutamyl-tRNA(glu) + 3 L-histidyl-tRNA(his) + 12 L-isoleucyl-tRNA(ile) + 28 L-leucyl-tRNA(leu) + 11 L-lysyl-tRNA(lys) + 4 L-methionyl-tRNA(met) + 5 L-phenylalanyl-tRNA(phe) + 19 L-prolyl-tRNA(pro) + 20 L-seryl-tRNA(ser) + 10 L-threonyl-tRNA(thr) + 3 L-tryptophanyl-tRNA(trp) + 4 L-tyrosyl-tRNA(tyr) + 12 L-valyl-tRNA(val) => 579 ADP + GM2A + 767 H+ + 579 Pi + 10 tRNA(ala) + 4 tRNA(arg) + 3 tRNA(asn) + 9 tRNA(asp) + 8 tRNA(cys) + 4 tRNA(gln) + 11 tRNA(glu) + 13 tRNA(gly) + 3 tRNA(his) + 12 tRNA(ile) + 28 tRNA(leu) + 11 tRNA(lys) + 4 tRNA(met) + 5 tRNA(phe) + 19 tRNA(pro) + 20 tRNA(ser) + 10 tRNA(thr) + 3 tRNA(trp) + 4 tRNA(tyr) + 12 tRNA(val)  (cytosol) Closed in the default model.

21. MAR05171
   975 ATP + 28 glycyl-tRNA(gly) + 976 H2O + 38 L-alanyl-tRNA(ala) + 23 L-arginyl-tRNA(arg) + 5 L-asparaginyl-tRNA(asn) + 14 L-aspartyl-tRNA(asp) + 6 L-cysteinyl-tRNA(cys) + 7 L-glutaminyl-tRNA(gln) + 15 L-glutamyl-tRNA(glu) + 10 L-histidyl-tRNA(his) + 6 L-isoleucyl-tRNA(ile) + 37 L-leucyl-tRNA(leu) + 14 L-lysyl-tRNA(lys) + 14 L-methionyl-tRNA(met) + 10 L-phenylalanyl-tRNA(phe) + 26 L-prolyl-tRNA(pro) + 25 L-seryl-tRNA(ser) + 10 L-threonyl-tRNA(thr) + 3 L-tryptophanyl-tRNA(trp) + 14 L-tyrosyl-tRNA(tyr) + 20 L-valyl-tRNA(val) => 975 ADP + apocytochrome-C + 1308 H+ + 975 Pi + 38 tRNA(ala) + 23 tRNA(arg) + 5 tRNA(asn) + 14 tRNA(asp) + 6 tRNA(cys) + 7 tRNA(gln) + 15 tRNA(glu) + 28 tRNA(gly) + 10 tRNA(his) + 6 tRNA(ile) + 37 tRNA(leu) + 14 tRNA(lys) + 14 tRNA(met) + 10 tRNA(phe) + 26 tRNA(pro) + 25 tRNA(ser) + 10 tRNA(thr) + 3 tRNA(trp) + 14 tRNA(tyr) + 20 tRNA(val)  (cytosol) Closed in the default model.

22. MAR05172
   1050 ATP + 18 glycyl-tRNA(gly) + 1051 H2O + 22 L-alanyl-tRNA(ala) + 12 L-arginyl-tRNA(arg) + 12 L-asparaginyl-tRNA(asn) + 26 L-aspartyl-tRNA(asp) + 6 L-cysteinyl-tRNA(cys) + 14 L-glutaminyl-tRNA(gln) + 15 L-glutamyl-tRNA(glu) + 9 L-histidyl-tRNA(his) + 12 L-isoleucyl-tRNA(ile) + 39 L-leucyl-tRNA(leu) + 18 L-lysyl-tRNA(lys) + 8 L-methionyl-tRNA(met) + 20 L-phenylalanyl-tRNA(phe) + 15 L-prolyl-tRNA(pro) + 31 L-seryl-tRNA(ser) + 25 L-threonyl-tRNA(thr) + 7 L-tryptophanyl-tRNA(trp) + 13 L-tyrosyl-tRNA(tyr) + 28 L-valyl-tRNA(val) => 1050 ADP + glycogenin + 1389 H+ + 1050 Pi + 22 tRNA(ala) + 12 tRNA(arg) + 12 tRNA(asn) + 26 tRNA(asp) + 6 tRNA(cys) + 14 tRNA(gln) + 15 tRNA(glu) + 18 tRNA(gly) + 9 tRNA(his) + 12 tRNA(ile) + 39 tRNA(leu) + 18 tRNA(lys) + 8 tRNA(met) + 20 tRNA(phe) + 15 tRNA(pro) + 31 tRNA(ser) + 25 tRNA(thr) + 7 tRNA(trp) + 13 tRNA(tyr) + 28 tRNA(val)  (cytosol)
   Evidence: PMID 10395894, 10721716, 15489334, 8602861, 8661012 Closed in the default model.

23. MAR05174
   1425 ATP + 32 glycyl-tRNA(gly) + 1426 H2O + 34 L-alanyl-tRNA(ala) + 22 L-arginyl-tRNA(arg) + 20 L-asparaginyl-tRNA(asn) + 22 L-aspartyl-tRNA(asp) + 10 L-cysteinyl-tRNA(cys) + 13 L-glutaminyl-tRNA(gln) + 31 L-glutamyl-tRNA(glu) + 16 L-histidyl-tRNA(his) + 25 L-isoleucyl-tRNA(ile) + 38 L-leucyl-tRNA(leu) + 35 L-lysyl-tRNA(lys) + 7 L-methionyl-tRNA(met) + 21 L-phenylalanyl-tRNA(phe) + 20 L-prolyl-tRNA(pro) + 43 L-seryl-tRNA(ser) + 25 L-threonyl-tRNA(thr) + 9 L-tryptophanyl-tRNA(trp) + 17 L-tyrosyl-tRNA(tyr) + 35 L-valyl-tRNA(val) => 1425 ADP + 1904 H+ + LPL + 1425 Pi + 34 tRNA(ala) + 22 tRNA(arg) + 20 tRNA(asn) + 22 tRNA(asp) + 10 tRNA(cys) + 13 tRNA(gln) + 31 tRNA(glu) + 32 tRNA(gly) + 16 tRNA(his) + 25 tRNA(ile) + 38 tRNA(leu) + 35 tRNA(lys) + 7 tRNA(met) + 21 tRNA(phe) + 20 tRNA(pro) + 43 tRNA(ser) + 25 tRNA(thr) + 9 tRNA(trp) + 17 tRNA(tyr) + 35 tRNA(val)  (cytosol) Closed in the default model.

24. PROTEIN_BS
   0.6 alanine + 0.377 arginine + 0.2881 asparagine + 0.359 aspartate + 0.145 cysteine + 0.386 glutamate + 0.322 glutamine + 0.538 glycine + 0.143 histidine + 0.324 isoleucine + 0.564 leucine + 0.57 lysine + 0.138 methionine + 0.219 phenylalanine + 0.313 proline + 0.43 serine + 0.386 threonine + 0.044 tryptophan + 0.182 tyrosine + 0.416 valine => [protein]  (cytosol)

Genes: ALB, SERPINA3, SERPINA1, APOB, APOC1, APOC2, APOC3, FGA, PLG, F2, TFRC, APOE, BMP1